One subsystem of Prevotella_sp._TF2-5_[PrespTF25_FD]-draft (thh32/MiMiC2), a genome-scale metabolic model of Prevotella sp.: 7 reactions and 4 genes.

1. IMP:NAD+ oxidoreductase, EC 1.1.1.205, 1.2.1.14
   H2O + NAD + IMP <-> H+ + NADH + XMP  (cytosol)
   Genes: scaffold00003_20289_21698
   KEGG R01130; MetaNetX MNXR100830

2. Xanthosine-5'-phosphate:ammonia ligase (AMP-forming), EC 6.3.5.2, 6.3.4.1
   ATP + NH3 + XMP -> 3 H+ + PPi + AMP + GMP  (cytosol)
   Genes: scaffold00002_16828_17790 or scaffold00003_373287_374210
   KEGG R01230; MetaNetX MNXR100383

3. ATP:GMP phosphotransferase, EC 2.7.4.8
   H+ + ATP + GMP <-> ADP + GDP  (cytosol)
   Genes: scaffold00014_61582_61028
   KEGG R00332; MetaNetX MNXR100144

4. Xanthosine-5'-phosphate:L-glutamine amido-ligase (AMP-forming), EC 6.3.5.2, 6.3.4.1
   H2O + ATP + L-Glutamine + XMP -> 3 H+ + L-Glutamate + PPi + AMP + GMP  (cytosol)
   Genes: scaffold00002_16828_17790 or scaffold00003_373287_374210
   KEGG R01231; MetaNetX MNXR100384

5. ATP:(d)GMP phosphotransferase, EC 2.7.4.8
   H+ + ATP + dGMP <-> ADP + dGDP  (cytosol)
   Genes: scaffold00014_61582_61028
   KEGG R02090; MetaNetX MNXR97320

6. 6-thioinosine 5'-monophosphate:NAD+ oxidoreductase, EC 1.1.1.205, 1.2.1.14
   H2O + NAD + 6-Thioinosine 5'-monophosphate <-> H+ + NADH + 6-Thioxanthine 5'-monophosphate  (cytosol)
   Genes: scaffold00003_20289_21698
   KEGG R08240; MetaNetX MNXR95106

7. 6-thioxanthine 5'-monophosphate:L-glutamine amido-ligase (AMP-forming), EC 6.3.5.2, 6.3.4.1
   H2O + ATP + L-Glutamine + 6-Thioxanthine 5'-monophosphate -> 3 H+ + L-Glutamate + PPi + AMP + 6-Thioguanosine monophosphate  (cytosol)
   Genes: scaffold00002_16828_17790 or scaffold00003_373287_374210
   KEGG R08244; MetaNetX MNXR95107

Subsystem: guanosine ribonucleotides de novo biosynthesis